Cardiolipin Biosynthesis CL(18:2(9Z,12Z)/22:6(4Z,7Z,10Z,13Z,16Z,19Z)/16:1(9Z)/20:2(11Z,14Z)) (SMP0255756)

Organism: Homo sapiens
Category: Metabolite Pathway / Metabolic

Summary
Cardiolipin (CL) is an important component of the inner mitochondrial membrane where it constitutes about 20% of the total lipid composition. It is essential for the optimal function of numerous enzymes that are involved in mitochondrial energy metabolism (Wikipedia). Cardiolipin biosynthesis occurs mainly in the mitochondria, but there also exists an alternative synthesis route for CDP-diacylglycerol that takes place in the endoplasmic reticulum. This second route may supplement this pathway. All membrane-localized enzymes are coloured dark green in the image. First, dihydroxyacetone phosphate (or glycerone phosphate) from glycolysis is used by the cytosolic enzyme glycerol-3-phosphate dehydrogenase [NAD(+)] to synthesize sn-glycerol 3-phosphate. Second, the mitochondrial outer membrane enzyme glycerol-3-phosphate acyltransferase esterifies an acyl-group to the sn-1 position of sn-glycerol 3-phosphate to form 1-acyl-sn-glycerol 3-phosphate (lysophosphatidic acid or LPA). Third, the enzyme 1-acyl-sn-glycerol-3-phosphate acyltransferase converts LPA into phosphatidic acid (PA or 1,2-diacyl-sn-glycerol 3-phosphate) by esterifying an acyl-group to the sn-2 position of the glycerol backbone. PA is then transferred to the inner mitochondrial membrane to continue cardiolipin synthesis. Fourth, magnesium-dependent phosphatidate cytidylyltransferase catalyzes the conversion of PA into CDP-diacylglycerol. Fifth, CDP-diacylglycerol--glycerol-3-phosphate 3-phosphatidyltransferase synthesizes phosphatidylglycerophosphate (PGP). Sixth, phosphatidylglycerophosphatase and protein-tyrosine phosphatase dephosphorylates PGP to form phosphatidylglycerol (PG). Last, cardiolipin synthase catalyzes the synthesis of cardiolipin by transferring a phosphatidyl group from a second CDP-diacylglycerol to PG. It requires a divalent metal cation cofactor.

Proteins
Glycerol-3-phosphate dehydrogenase [NAD(+)], cytoplasmic (GPD1, P21695); 1-Acyl-sn-glycerol-3-phosphate acyltransferase epsilon (AGPAT5, Q9NUQ2); Phosphatidate cytidylyltransferase 2 (CDS2, O95674); CDP-diacylglycerol--glycerol-3-phosphate 3-phosphatidyltransferase, mitochondrial (PGS1, Q32NB8); Phosphatidylglycerophosphatase and protein-tyrosine phosphatase 1 (PTPMT1, Q8WUK0); Cardiolipin synthase (CRLS1, Q9UJA2); Glycerol-3-phosphate acyltransferase

Genes in the diagram
GPAM

Metabolites
CDP-DG(18:2(9Z,12Z)/22:6(4Z,7Z,10Z,13Z,16Z,19Z)); Coenzyme A; Cytidine monophosphate; Cytidine triphosphate; Dihydroxyacetone phosphate; Docosahexaenoyl-CoA; Glycerol 3-phosphate; Hydrogen Ion; Linoleoyl-CoA; LysoPA(18:2(9Z,12Z)/0:0); NAD; NADH; PA(18:2(9Z,12Z)/22:6(4Z,7Z,10Z,13Z,16Z,19Z)); PG(16:0/16:0); PGP(18:2(9Z,12Z)/22:6(4Z,7Z,10Z,13Z,16Z,19Z)); Phosphate; Pyrophosphate; Water

Reactions among these elements
1. Dihydroxyacetone phosphate + NADH => Glycerol 3-phosphate + NAD; enzyme: Glycerol-3-phosphate dehydrogenase [NAD(+)], cytoplasmic (GPD1)
2. Linoleoyl-CoA + Glycerol 3-phosphate => Coenzyme A + LysoPA(18:2(9Z,12Z)/0:0); enzyme: Glycerol-3-phosphate acyltransferase (GPAM), glycerol-3-phosphate acyltransferase
3. LysoPA(18:2(9Z,12Z)/0:0) + Docosahexaenoyl-CoA => PA(18:2(9Z,12Z)/22:6(4Z,7Z,10Z,13Z,16Z,19Z)) + Coenzyme A; enzyme: 1-Acyl-sn-glycerol-3-phosphate acyltransferase epsilon (AGPAT5)
4. Cytidine triphosphate + PA(18:2(9Z,12Z)/22:6(4Z,7Z,10Z,13Z,16Z,19Z)) => Pyrophosphate + CDP-DG(18:2(9Z,12Z)/22:6(4Z,7Z,10Z,13Z,16Z,19Z)); enzyme: Phosphatidate cytidylyltransferase 2 (CDS2)
5. CDP-DG(18:2(9Z,12Z)/22:6(4Z,7Z,10Z,13Z,16Z,19Z)) + Glycerol 3-phosphate => PGP(18:2(9Z,12Z)/22:6(4Z,7Z,10Z,13Z,16Z,19Z)) + Cytidine monophosphate; enzyme: CDP-diacylglycerol--glycerol-3-phosphate 3-phosphatidyltransferase, mitochondrial (PGS1)

References
PMID 16678169, PMID 21173190, PMID 22409430, PMID 18238778, PMID 16460752, PMID 24549054, PMID 7772607, PMID 14702039, PMID 17974005